AGORA2 Escherichia coli KTE75: Bile acid metabolism
Organism: Escherichia coli KTE75
6 reactions and 2 genes.

1. 7-alpha-hydroxysteroid dehydrogenase
   Cholate + NAD+ <-> 3alpha,12alpha-Dihydroxy-7-oxo-5beta-cholanate + H+ + NADH  (cytosol)

2. 7-alpha hydroxysteroid dehydrogenase, NAD+ dependent, cholate specific, periplasmatic
   Cholate [periplasm] + NAD+ [cytosol] <-> 3alpha,12alpha-Dihydroxy-7-oxo-5beta-cholanate [periplasm] + H+ [cytosol] + NADH [cytosol]

3. 7-alpha hydroxysteroid dehydrogenase, NAD+ dependent, chenodeoxycholate specific, periplasmatic
   chenodeoxycholate [periplasm] + NAD+ [cytosol] <-> 7-Dehydrochenodeoxycholate [periplasm] + H+ [cytosol] + NADH [cytosol]

4. Glycodeoxycholate hydrolysis by bile salt hydrolase (EC 3.5.1.24), periplasmatic
   Glycodeoxycholic Acid + H2O -> deoxycholic acid + Glycine + H+  (periplasm)

5. rxn03289
   3alpha,7alpha,12alpha,24-Tetrahydroxy-5beta-cholestanoyl-CoA + NAD+ <-> 3alpha,7alpha,12alpha-trihydroxy-24-oxo-5beta-cholestan-26-oyl-CoA(4-) + H+ + NADH  (cytosol)
   Genes: A1UM_RS12430 or A1UM_RS20800

6. Taurodeoxycholate hydrolysis by bile salt hydrolase (EC 3.5.1.24), periplasmatic
   H2O + Taurodeoxycholic acid -> deoxycholic acid + Taurine  (periplasm)